# Biosynthesis of secondary metabolites - Streptomyces sp. MOE7 (part 3 of 3)
KEGG pathway stro01110
Organism: Streptomyces sp. MOE7 (Prokaryotes > Bacteria > Actinomycetota > Streptomyces)
Derived from the reference map by orthology, which does not show that the pathway is active here.

## Further reactions
  Phosphatidylethanolamine <=> 1,2-Diacyl-sn-glycerol. Phosphatidylethanolamine + H2O <=> 1,2-Diacyl-sn-glycerol + Ethanolamine phosphate (R02052, EC 3.1.4.3). Catalysed by phospholipase C: STRMOE7_18220, STRMOE7_30025.
  ADP <=> ATP. ATP + NDP <=> ADP + Nucleoside triphosphate (R00331, EC 2.7.4.6). Catalysed by nucleoside-diphosphate kinase: STRMOE7_13850.
  L-Ornithine <=> L-Glutamate 5-semialdehyde. L-Ornithine + 2-Oxoglutarate <=> L-Glutamate 5-semialdehyde + L-Glutamate (R00667, EC 2.6.1.13). Catalysed by ornithine--oxo-acid transaminase: STRMOE7_21100, STRMOE7_23980, STRMOE7_31900.
  L-Glutamate 5-semialdehyde <=> L-Glutamyl 5-phosphate. L-Glutamate 5-semialdehyde + Orthophosphate + NADP+ <=> L-Glutamyl 5-phosphate + NADPH + H+ (R03313, EC 1.2.1.41). Catalysed by glutamate-5-semialdehyde dehydrogenase: STRMOE7_13755.
  N-Acetyl-L-glutamate 5-semialdehyde <=> N-Acetyl-L-glutamate 5-phosphate. N-Acetyl-L-glutamate 5-semialdehyde + Orthophosphate + NADP+ <=> N-Acetyl-L-glutamate 5-phosphate + NADPH + H+ (R03443, EC 1.2.1.38). Catalysed by N-acetyl-gamma-glutamyl-phosphate reductase: STRMOE7_08465.
  N-Methylputrescine <=> 1-Methylpyrrolinium. N-Methylputrescine + Oxygen + H+ <=> 1-Methylpyrrolinium + Hydrogen peroxide + Ammonia (R04027, EC 1.4.3.21). Catalysed by primary-amine oxidase: STRMOE7_29705.
  sn-Glycerol 3-phosphate <=> Glycerone phosphate. sn-Glycerol 3-phosphate + NAD+ <=> Glycerone phosphate + NADH + H+ (R00842, EC 1.1.1.94). Catalysed by glycerol-3-phosphate dehydrogenase (NAD(P)+): STRMOE7_27315.
  sn-Glycerol 3-phosphate <=> Glycerone phosphate. sn-Glycerol 3-phosphate + NADP+ <=> Glycerone phosphate + NADPH + H+ (R00844, EC 1.1.1.94). Catalysed by glycerol-3-phosphate dehydrogenase (NAD(P)+): STRMOE7_27315.
  sn-Glycerol 3-phosphate <=> Glycerone phosphate. sn-Glycerol 3-phosphate + FAD <=> Glycerone phosphate + FADH2 (R00848, EC 1.1.5.3). Catalysed by glycerol-3-phosphate dehydrogenase: STRMOE7_08925, STRMOE7_17305.
  D-Ribulose 5-phosphate <=> D-Xylulose 5-phosphate (R01529, EC 5.1.3.1). Catalysed by ribulose-phosphate 3-epimerase: STRMOE7_07880.
  2-Polyprenyl-6-methoxy-1,4-benzoquinone <=> 2-Polyprenyl-3-methyl-6-methoxy-1,4-benzoquinone. 2-Polyprenyl-6-methoxy-1,4-benzoquinone + S-Adenosyl-L-methionine <=> 2-Polyprenyl-3-methyl-6-methoxy-1,4-benzoquinone + S-Adenosyl-L-homocysteine (R08774). Catalysed by demethylmenaquinone methyltransferase / 2-methoxy-6-polyprenyl-1,4-benzoquinol methylase: STRMOE7_18060.
  D-Fructose 6-phosphate <=> D-Fructose 1,6-bisphosphate. ATP + D-Fructose 6-phosphate <=> ADP + D-Fructose 1,6-bisphosphate (R00756, EC 2.7.1.11). Catalysed by ATP-dependent phosphofructokinase / diphosphate-dependent phosphofructokinase: STRMOE7_11400, STRMOE7_26590, STRMOE7_35020.
  D-Fructose 1,6-bisphosphate <=> Glycerone phosphate + D-Glyceraldehyde 3-phosphate (R01068, EC 4.1.2.13). Catalysed by fructose-bisphosphate aldolase, class II: STRMOE7_18795, STRMOE7_31640.
  D-Glyceraldehyde 3-phosphate <=> Glycerone phosphate (R01015, EC 5.3.1.1). Catalysed by triosephosphate isomerase (TIM): STRMOE7_10505.
  D-Glyceraldehyde 3-phosphate <=> 3-Phospho-D-glyceroyl phosphate. D-Glyceraldehyde 3-phosphate + Orthophosphate + NAD+ <=> 3-Phospho-D-glyceroyl phosphate + NADH + H+ (R01061, EC 1.2.1.12). Catalysed by glyceraldehyde 3-phosphate dehydrogenase (phosphorylating): STRMOE7_10515, STRMOE7_29045.
  D-Glyceraldehyde 3-phosphate + D-Fructose 6-phosphate <=> D-Erythrose 4-phosphate + D-Xylulose 5-phosphate. D-Fructose 6-phosphate + D-Glyceraldehyde 3-phosphate <=> D-Erythrose 4-phosphate + D-Xylulose 5-phosphate (R01067, EC 2.2.1.1). Catalysed by transketolase: STRMOE7_10465, STRMOE7_31995, STRMOE7_32000, STRMOE7_34000, STRMOE7_34005.
  D-Glyceraldehyde 3-phosphate + Sedoheptulose 7-phosphate <=> D-Xylulose 5-phosphate + D-Ribose 5-phosphate. Sedoheptulose 7-phosphate + D-Glyceraldehyde 3-phosphate <=> D-Ribose 5-phosphate + D-Xylulose 5-phosphate (R01641, EC 2.2.1.1). Catalysed by transketolase: STRMOE7_10465, STRMOE7_31995, STRMOE7_32000, STRMOE7_34000, STRMOE7_34005.
  D-Ribose 5-phosphate <=> 5-Phospho-alpha-D-ribose 1-diphosphate. ATP + D-Ribose 5-phosphate <=> AMP + 5-Phospho-alpha-D-ribose 1-diphosphate (R01049, EC 2.7.6.1). Catalysed by ribose-phosphate pyrophosphokinase: STRMOE7_16225.
  D-Ribose 5-phosphate <=> D-Ribulose 5-phosphate (R01056, EC 5.3.1.6). Catalysed by ribose 5-phosphate isomerase B: STRMOE7_13945.
  D-Glyceraldehyde 3-phosphate + Sedoheptulose 7-phosphate <=> D-Erythrose 4-phosphate + D-Fructose 6-phosphate. Sedoheptulose 7-phosphate + D-Glyceraldehyde 3-phosphate <=> D-Erythrose 4-phosphate + D-Fructose 6-phosphate (R08575, EC 2.2.1.2). Catalysed by transaldolase: STRMOE7_10470.
  D-Fructose 6-phosphate <=> D-Fructose 1,6-bisphosphate. D-Fructose 1,6-bisphosphate + H2O <=> D-Fructose 6-phosphate + Orthophosphate (R00762, EC 3.1.3.11). Catalysed by fructose-1,6-bisphosphatase II: STRMOE7_24965.
  D-Fructose 6-phosphate <=> D-Fructose 1,6-bisphosphate. Diphosphate + D-Fructose 6-phosphate <=> Orthophosphate + D-Fructose 1,6-bisphosphate (R00764, EC 2.7.1.90). Catalysed by ATP-dependent phosphofructokinase / diphosphate-dependent phosphofructokinase: STRMOE7_11400, STRMOE7_26590, STRMOE7_35020.
  NDP-2-amino-4-oxo-2,6-dideoxy-D-galactose <=> NDP-2-amino-2,6-dideoxy-D-galactose (R11433). Catalysed by NDP-hexose 4-ketoreductase: STRMOE7_07490, STRMOE7_25430.
  L-2-Aminoadipate <=> 2-Oxoadipate. L-2-Aminoadipate + 2-Oxoglutarate <=> 2-Oxoadipate + L-Glutamate (R01939, EC 2.6.1.39). Catalysed by 2-aminoadipate transaminase: STRMOE7_16960, STRMOE7_21370.
  2-Oxoadipate <=> Glutaryl-CoA. 2-Oxoadipate + CoA + NAD+ <=> Glutaryl-CoA + CO2 + NADH + H+ (R01933, EC 1.2.1.-). Catalysed by dihydrolipoyl dehydrogenase: STRMOE7_11690.
  Glutaryl-CoA <=> Crotonoyl-CoA. Glutaryl-CoA + Electron-transferring flavoprotein <=> Crotonoyl-CoA + Reduced electron-transferring flavoprotein + CO2 (R02488, EC 1.3.8.6). Catalysed by glutaryl-CoA dehydrogenase: STRMOE7_09575, STRMOE7_32475.
  Deacetylcephalosporin C <=> Cephalosporin C. Cephalosporin C + H2O <=> Deacetylcephalosporin C + Acetate (R03062, EC 3.1.1.41). Catalysed by cephalosporin-C deacetylase: STRMOE7_32605.
  Cephalosporin C <=> (7R)-7-(5-Carboxy-5-oxopentanoyl)aminocephalosporinate. Cephalosporin C + H2O + Oxygen <=> (7R)-7-(5-Carboxy-5-oxopentanoyl)aminocephalosporinate + Ammonia + Hydrogen peroxide (R07400, EC 1.4.3.3). Catalysed by D-amino-acid oxidase: STRMOE7_31745.
  1-Deoxypentalenate <=> Pentalenate. 1-Deoxypentalenate + Reduced ferredoxin + Oxygen <=> Pentalenate + Oxidized ferredoxin + H2O (R10158, EC 1.14.15.11). Catalysed by pentalenic acid synthase: STRMOE7_31215.
  Indole <=> L-Tryptophan. L-Serine + Indole <=> L-Tryptophan + H2O (R00674, EC 4.2.1.20). Catalysed by tryptophan synthase alpha chain: STRMOE7_10965; tryptophan synthase beta chain: STRMOE7_10970.
  L-Arginine <=> Urea + L-Ornithine. L-Arginine + H2O <=> L-Ornithine + Urea (R00551, EC 3.5.3.1). Catalysed by arginase: STRMOE7_31240.
  L-Arginine <=> L-Citrulline. L-Arginine + H2O <=> L-Citrulline + Ammonia (R00552, EC 3.5.3.6). Catalysed by arginine deiminase: STRMOE7_29260.
  L-Arginine <=> Agmatine. L-Arginine <=> Agmatine + CO2 (R00566, EC 4.1.1.19). Catalysed by arginine decarboxylase: STRMOE7_36820.
  Agmatine <=> N-Carbamoylputrescine. Agmatine + H2O <=> N-Carbamoylputrescine + Ammonia (R01416, EC 3.5.3.12). Catalysed by agmatine deiminase: STRMOE7_03665, STRMOE7_27140.
  Propanoyl-CoA <=> (S)-Methylmalonyl-CoA. ATP + Propanoyl-CoA + HCO3- <=> ADP + Orthophosphate + (S)-Methylmalonyl-CoA (R01859, EC 6.4.1.3). Catalysed by acetyl-CoA/propionyl-CoA/long-chain acyl-CoA carboxylase, biotin carboxylase, biotin carboxyl carrier protein: STRMOE7_24405; propionyl-CoA/long-chain acyl-CoA carboxylase carboxyl transferase subunit: STRMOE7_24455; acyl-CoA carboxylase epsilon subunit: STRMOE7_24450.
  Prephenate <=> 3-(4-Hydroxyphenyl)pyruvate. Prephenate + NAD+ <=> 3-(4-Hydroxyphenyl)pyruvate + CO2 + NADH + H+ (R01728, EC 1.3.1.12). Catalysed by prephenate dehydrogenase: STRMOE7_00870, STRMOE7_09645.
  Demethylphosphinothricin <=> N-Acetyldemethylphosphinothricin. Demethylphosphinothricin + Acetyl-CoA <=> N-Acetyldemethylphosphinothricin + CoA (R08871, EC 2.3.1.183). Catalysed by phosphinothricin acetyltransferase: STRMOE7_01175, STRMOE7_16770, STRMOE7_36645.
  N-Acetylphosphinothricin <=> L-Phosphinothricin. Acetyl-CoA + L-Phosphinothricin <=> CoA + N-Acetylphosphinothricin (R08938, EC 2.3.1.183). Catalysed by phosphinothricin acetyltransferase: STRMOE7_01175, STRMOE7_16770, STRMOE7_36645.
  Isocitrate <=> Oxalosuccinate. Isocitrate + NADP+ <=> Oxalosuccinate + NADPH + H+ (R01899, EC 1.1.1.42). Catalysed by isocitrate dehydrogenase: STRMOE7_07670.
  Oxalosuccinate <=> 2-Oxoglutarate. Oxalosuccinate <=> 2-Oxoglutarate + CO2 (R00268, EC 1.1.1.42). Catalysed by isocitrate dehydrogenase: STRMOE7_07670.
  (S)-Malate <=> Fumarate. (S)-Malate <=> Fumarate + H2O (R01082, EC 4.2.1.2). Catalysed by fumarate hydratase, class I: STRMOE7_24950; fumarate hydratase, class II: aspA (STRMOE7_24915).
  alpha-D-Glucose 6-phosphate <=> beta-D-Glucose 6-phosphate (R02739, EC 5.3.1.9). Catalysed by glucose-6-phosphate isomerase: STRMOE7_10490.
  beta-D-Glucose 6-phosphate <=> D-Glucono-1,5-lactone 6-phosphate. beta-D-Glucose 6-phosphate + NADP+ <=> D-Glucono-1,5-lactone 6-phosphate + NADPH + H+ (R02736, EC 1.1.1.363, 1.1.1.49). Catalysed by glucose-6-phosphate 1-dehydrogenase: STRMOE7_10475.
  D-Glucono-1,5-lactone 6-phosphate <=> 6-Phospho-D-gluconate. D-Glucono-1,5-lactone 6-phosphate + H2O <=> 6-Phospho-D-gluconate (R02035, EC 3.1.1.31). Catalysed by 6-phosphogluconolactonase: STRMOE7_10485; 6-phosphogluconolactonase: STRMOE7_32180.
  6-Phospho-D-gluconate <=> D-Ribulose 5-phosphate. 6-Phospho-D-gluconate + NADP+ <=> D-Ribulose 5-phosphate + CO2 + NADPH + H+ (R01528, EC 1.1.1.44). Catalysed by 6-phosphogluconate dehydrogenase: STRMOE7_03490, STRMOE7_19850.
  6-Phospho-D-gluconate <=> D-Ribulose 5-phosphate. 6-Phospho-D-gluconate + NAD+ <=> D-Ribulose 5-phosphate + CO2 + NADH + H+ (R10221, EC 1.1.1.343). Catalysed by 6-phosphogluconate dehydrogenase: STRMOE7_03490, STRMOE7_19850.
  beta-D-Glucose 6-phosphate <=> D-Glucono-1,5-lactone 6-phosphate. beta-D-Glucose 6-phosphate + NAD+ <=> D-Glucono-1,5-lactone 6-phosphate + NADH + H+ (R10907, EC 1.1.1.363). Catalysed by glucose-6-phosphate 1-dehydrogenase: STRMOE7_10475.
  alpha-D-Glucose 6-phosphate <=> beta-D-Fructose 6-phosphate (R02740, EC 5.3.1.9). Catalysed by glucose-6-phosphate isomerase: STRMOE7_10490.
  alpha-D-Glucose 6-phosphate <=> D-Fructose 6-phosphate (R13199, EC 5.3.1.9). Catalysed by glucose-6-phosphate isomerase: STRMOE7_10490.
  D-Glucose 6-phosphate <=> D-Glucose. ATP + D-Glucose <=> ADP + D-Glucose 6-phosphate (R00299, EC 2.7.1.2). Catalysed by glucokinase: STRMOE7_07365, STRMOE7_11435, STRMOE7_23065, STRMOE7_30595.
  D-Gluconic acid <=> 6-Phospho-D-gluconate. ATP + D-Gluconic acid <=> ADP + 6-Phospho-D-gluconate (R01737, EC 2.7.1.12). Catalysed by gluconokinase: STRMOE7_24155.
  D-Glucose 6-phosphate <=> D-Fructose 6-phosphate (R00771, EC 5.3.1.9). Catalysed by glucose-6-phosphate isomerase: STRMOE7_10490.
  D-Glucose 6-phosphate <=> 1D-myo-Inositol 3-phosphate (R07324, EC 5.5.1.4). Catalysed by myo-inositol-1-phosphate synthase: STRMOE7_19965.
  1D-myo-Inositol 3-phosphate <=> myo-Inositol. 1D-myo-Inositol 3-phosphate + H2O <=> myo-Inositol + Orthophosphate (R01187, EC 3.1.3.25). Catalysed by myo-inositol-1(or 4)-monophosphatase: STRMOE7_00285, STRMOE7_28525.
  myo-Inositol <=> 2,4,6/3,5-Pentahydroxycyclohexanone. myo-Inositol + NAD+ <=> 2,4,6/3,5-Pentahydroxycyclohexanone + NADH + H+ (R01183, EC 1.1.1.18). Catalysed by myo-inositol 2-dehydrogenase / D-chiro-inositol 1-dehydrogenase: STRMOE7_14290, STRMOE7_14320.
  Starch <=> D-Glucose 1-phosphate. Starch + Orthophosphate <=> Amylose + D-Glucose 1-phosphate (R02111, EC 2.4.1.1). Catalysed by 4-alpha-glucanotransferase: STRMOE7_14040.
  Starch <=> Maltose + Dextrin. Starch <=> Dextrin + Maltose (R02112, EC 3.2.1.1). Catalysed by alpha-amylase: STRMOE7_32770; maltose alpha-D-glucosyltransferase / alpha-amylase: STRMOE7_26655.
  Maltodextrin <=> Maltose. Maltodextrin + H2O <=> Maltose (R11262, EC 3.2.1.1). Catalysed by alpha-amylase: STRMOE7_32770; maltose alpha-D-glucosyltransferase / alpha-amylase: STRMOE7_26655.
  O-Succinyl-L-homoserine <=> Succinate + L-Cystathionine. O-Succinyl-L-homoserine + L-Cysteine <=> L-Cystathionine + Succinate (R03260, EC 2.5.1.48). Catalysed by cystathionine gamma-synthase: STRMOE7_24555.
  Succinate <=> Succinyl-CoA. ATP + Succinate + CoA <=> ADP + Orthophosphate + Succinyl-CoA (R00405, EC 6.2.1.5). Catalysed by succinyl-CoA synthetase alpha subunit: STRMOE7_23735; succinyl-CoA synthetase beta subunit: STRMOE7_23730.
  Succinate <=> Fumarate. Quinone + Succinate <=> Hydroquinone + Fumarate (R02164, EC 1.3.5.1). Catalysed by succinate dehydrogenase flavoprotein subunit: sdhA (STRMOE7_11030), STRMOE7_24095, STRMOE7_25070; succinate dehydrogenase iron-sulfur subunit: STRMOE7_11035, STRMOE7_24090, STRMOE7_25065; succinate dehydrogenase cytochrome b subunit: STRMOE7_11025, STRMOE7_24105; succinate dehydrogenase membrane anchor subunit: STRMOE7_24100.
  L-Threonine <=> Glycine. L-Threonine <=> Glycine + Acetaldehyde (R00751, EC 4.1.2.48). Catalysed by threonine aldolase: STRMOE7_07430.
  L-Threonine <=> 2-Oxobutanoate. L-Threonine <=> 2-Oxobutanoate + Ammonia (R00996, EC 4.3.1.19). Catalysed by threonine dehydratase: STRMOE7_05100, STRMOE7_24575.
  gamma-Carotene <=> Chlorobactene. gamma-Carotene + 2 Acceptor <=> Chlorobactene + 2 Reduced acceptor (R07541, EC 1.3.99.39). Catalysed by carotenoid phi-ring synthase / carotenoid chi-ring synthase: STRMOE7_36135.
  Penicillin <=> 6-Aminopenicillanate. Penicillin + H2O <=> Carboxylate + 6-Aminopenicillanate (R02170, EC 3.5.1.11). Catalysed by penicillin G amidase: STRMOE7_16615.
  Penicillin <=> Penicilloic acid. Penicillin + H2O <=> Penicilloic acid (R06363, EC 3.5.2.6). Catalysed by beta-lactamase class A: STRMOE7_33005, STRMOE7_36305.
  Fe-coproporphyrin III <=> Coproporphyrin III. Fe-coproporphyrin III + 2 H+ <=> Coproporphyrin III + Fe2+ (R11329, EC 4.99.1.9). Catalysed by protoporphyrin/coproporphyrin ferrochelatase: STRMOE7_28520.
  Aminofructose 6-phosphate <=> Iminoerythrose 4-phosphate. Aminofructose 6-phosphate + D-Ribose 5-phosphate <=> Iminoerythrose 4-phosphate + Sedoheptulose 7-phosphate (R06590, EC 2.2.1.1). Catalysed by transketolase: STRMOE7_10465, STRMOE7_31995, STRMOE7_32000, STRMOE7_34000, STRMOE7_34005.
  Cadaverine <=> 5-Aminopentanal. Cadaverine + H2O + Oxygen <=> 5-Aminopentanal + Ammonia + Hydrogen peroxide (R06740, EC 1.4.3.21). Catalysed by primary-amine oxidase: STRMOE7_29705.
  AMP <=> ADP. ATP + AMP <=> 2 ADP (R00127, EC 2.7.4.3). Catalysed by adenylate kinase: STRMOE7_17535.
  IMP <=> 1-(5'-Phosphoribosyl)-5-formamido-4-imidazolecarboxamide. IMP + H2O <=> 1-(5'-Phosphoribosyl)-5-formamido-4-imidazolecarboxamide (R01127, EC 3.5.4.10). Catalysed by phosphoribosylaminoimidazolecarboxamide formyltransferase / IMP cyclohydrolase: STRMOE7_23765.
  IMP <=> Xanthosine 5'-phosphate. IMP + NAD+ + H2O <=> Xanthosine 5'-phosphate + NADH + H+ (R01130, EC 1.1.1.205). Catalysed by IMP dehydrogenase: STRMOE7_17315, STRMOE7_17320.
  Xanthosine 5'-phosphate <=> Xanthine. Xanthosine 5'-phosphate + Diphosphate <=> Xanthine + 5-Phospho-alpha-D-ribose 1-diphosphate (R02142, EC 2.4.2.8). Catalysed by hypoxanthine phosphoribosyltransferase: STRMOE7_21950.
  Xanthosine 5'-phosphate <=> Xanthosine. Xanthosine 5'-phosphate + H2O <=> Xanthosine + Orthophosphate (R02719, EC 3.1.3.5). Catalysed by 5'-nucleotidase: STRMOE7_08410; 5'-nucleotidase: STRMOE7_14795; 5'-nucleotidase / UDP-sugar diphosphatase: STRMOE7_28760.
  Xanthosine <=> Xanthine. Xanthosine + Orthophosphate <=> Xanthine + alpha-D-Ribose 1-phosphate (R02297, EC 2.4.2.1). Catalysed by purine-nucleoside phosphorylase: STRMOE7_24370.
  Sulfate <=> Adenylyl sulfate. ATP + Sulfate <=> Diphosphate + Adenylyl sulfate (R00529, EC 2.7.7.4). Catalysed by sulfate adenylyltransferase subunit 1: STRMOE7_29810; sulfate adenylyltransferase subunit 2: STRMOE7_29815.
  L-Asparagine <=> L-Aspartate. ATP + L-Aspartate + L-Glutamine + H2O <=> AMP + Diphosphate + L-Asparagine + L-Glutamate (R00578, EC 6.3.5.4). Catalysed by asparagine synthase (glutamine-hydrolysing): STRMOE7_01570, STRMOE7_02170, STRMOE7_15360.
  N-Acetylornithine <=> L-Ornithine. N-Acetylornithine + H2O <=> Acetate + L-Ornithine (R00669, EC 3.5.1.16). Catalysed by acetylornithine deacetylase: STRMOE7_34010.
  Ethanol <=> Acetaldehyde. Ethanol + NADP+ <=> Acetaldehyde + NADPH + H+ (R00746, EC 1.1.1.2). Catalysed by alcohol dehydrogenase (NADP+): STRMOE7_20930.
  Ethanol <=> Acetaldehyde. Ethanol + NAD+ <=> Acetaldehyde + NADH + H+ (R00754, EC 1.1.1.1). Catalysed by S-(hydroxymethyl)glutathione dehydrogenase / alcohol dehydrogenase: STRMOE7_09285, STRMOE7_12355; alcohol dehydrogenase, propanol-preferring: STRMOE7_02105, STRMOE7_04570.
  5-Phosphoribosylamine <=> 5-Phospho-alpha-D-ribose 1-diphosphate. 5-Phosphoribosylamine + Diphosphate + L-Glutamate <=> L-Glutamine + 5-Phospho-alpha-D-ribose 1-diphosphate + H2O (R01072, EC 2.4.2.14). Catalysed by amidophosphoribosyltransferase: STRMOE7_18615.
  L-Leucine <=> 4-Methyl-2-oxopentanoate. L-Leucine + 2-Oxoglutarate <=> 4-Methyl-2-oxopentanoate + L-Glutamate (R01090, EC 2.6.1.42). Catalysed by branched-chain amino acid aminotransferase: STRMOE7_08285, STRMOE7_27120.
  Butanoyl-CoA <=> Crotonoyl-CoA. Butanoyl-CoA + FAD <=> FADH2 + Crotonoyl-CoA (R01175, EC 1.3.8.7). Catalysed by acyl-CoA dehydrogenase: STRMOE7_04680, STRMOE7_09160, STRMOE7_29320, STRMOE7_33745.
  alpha-D-Glucose <=> beta-D-Glucose (R01602, EC 5.1.3.3). Catalysed by aldose 1-epimerase: STRMOE7_04015, STRMOE7_12885, STRMOE7_18805.
  beta-D-Glucose <=> beta-D-Glucose 6-phosphate. ATP + beta-D-Glucose <=> ADP + beta-D-Glucose 6-phosphate (R01600, EC 2.7.1.2). Catalysed by glucokinase: STRMOE7_07365, STRMOE7_11435, STRMOE7_23065, STRMOE7_30595.
  beta-D-Glucose <=> beta-D-Glucose 6-phosphate. Polyphosphate + beta-D-Glucose <=> Polyphosphate + beta-D-Glucose 6-phosphate (R02187, EC 2.7.1.63). Catalysed by polyphosphate glucokinase: STRMOE7_25000.
  Apo-[acyl-carrier protein] <=> Acyl-carrier protein. CoA + Apo-[acyl-carrier protein] <=> Adenosine 3',5'-bisphosphate + Acyl-carrier protein (R01625, EC 2.7.8.7). Catalysed by holo-[acyl-carrier protein] synthase: STRMOE7_17440; enterobactin synthetase component D / holo-[acyl-carrier protein] synthase: STRMOE7_29645.
  alpha-D-Glucose <=> alpha-D-Glucose 6-phosphate. ATP + alpha-D-Glucose <=> ADP + alpha-D-Glucose 6-phosphate (R01786, EC 2.7.1.2). Catalysed by glucokinase: STRMOE7_07365, STRMOE7_11435, STRMOE7_23065, STRMOE7_30595.
  (S)-3-Hydroxybutanoyl-CoA <=> Acetoacetyl-CoA. (S)-3-Hydroxybutanoyl-CoA + NAD+ <=> Acetoacetyl-CoA + NADH + H+ (R01975, EC 1.1.1.35). Catalysed by 3-hydroxyacyl-CoA dehydrogenase / enoyl-CoA hydratase / 3-hydroxybutyryl-CoA epimerase: STRMOE7_31700.
  alpha-D-Glucose <=> alpha-D-Glucose 6-phosphate. Polyphosphate + alpha-D-Glucose <=> Polyphosphate + alpha-D-Glucose 6-phosphate (R02189, EC 2.7.1.63). Catalysed by polyphosphate glucokinase: STRMOE7_25000.
  N-Acetylornithine <=> N-Acetyl-L-glutamate 5-semialdehyde. N-Acetylornithine + 2-Oxoglutarate <=> N-Acetyl-L-glutamate 5-semialdehyde + L-Glutamate (R02283, EC 2.6.1.11). Catalysed by acetylornithine/N-succinyldiaminopimelate aminotransferase: STRMOE7_08450.
  Prunasin <=> Mandelonitrile. Prunasin + H2O <=> Mandelonitrile + D-Glucose (R02558, EC 3.2.1.21). Catalysed by beta-glucosidase: STRMOE7_12895; beta-glucosidase: STRMOE7_13500, STRMOE7_34430.
  Prunasin <=> Amygdalin. Prunasin + D-Glucose <=> Amygdalin + H2O (R02985, EC 3.2.1.21). Catalysed by beta-glucosidase: STRMOE7_12895; beta-glucosidase: STRMOE7_13500, STRMOE7_34430.
  (S)-3-Hydroxybutanoyl-CoA <=> Crotonoyl-CoA. (S)-3-Hydroxybutanoyl-CoA <=> Crotonoyl-CoA + H2O (R03026, EC 4.2.1.17). Catalysed by enoyl-CoA hydratase: STRMOE7_26735; 3-hydroxyacyl-CoA dehydrogenase / enoyl-CoA hydratase / 3-hydroxybutyryl-CoA epimerase: STRMOE7_31700.
  (S)-2-Methylbutanoyl-CoA <=> 2-Methylbut-2-enoyl-CoA. (S)-2-Methylbutanoyl-CoA + Acceptor <=> 2-Methylbut-2-enoyl-CoA + Reduced acceptor (R03172, EC 1.3.8.5, 1.3.8.7). Catalysed by acyl-CoA dehydrogenase: STRMOE7_04680, STRMOE7_09160, STRMOE7_29320, STRMOE7_33745; short-chain 2-methylacyl-CoA dehydrogenase: STRMOE7_14480.
  Links (S)-2-Methylbutanoyl-CoA and CoA. (S)-2-Methylbutanoyl-CoA + Enzyme N6-(dihydrolipoyl)lysine <=> CoA + [Dihydrolipoyllysine-residue (2-methylpropanoyl)transferase] S-(2-methylbutanoyl)dihydrolipoyllysine (R03174, EC 2.3.1.168). Catalysed by 2-oxoisovalerate dehydrogenase E2 component (dihydrolipoyl transacylase): STRMOE7_19510, STRMOE7_19585.
  (S,S)-Butane-2,3-diol <=> (S)-Acetoin. (S,S)-Butane-2,3-diol + NAD+ <=> (S)-Acetoin + NADH + H+ (R03707, EC 1.1.1.76). Catalysed by meso-butanediol dehydrogenase / (S,S)-butanediol dehydrogenase / diacetyl reductase: STRMOE7_05860.
  5-Phosphoribosylamine <=> 5'-Phosphoribosylglycinamide. ATP + 5-Phosphoribosylamine + Glycine <=> ADP + Orthophosphate + 5'-Phosphoribosylglycinamide (R04144, EC 6.3.4.13). Catalysed by phosphoribosylamine---glycine ligase: STRMOE7_18695.
  5'-Phosphoribosylglycinamide <=> 5'-Phosphoribosyl-N-formylglycinamide. 10-Formyltetrahydrofolate + 5'-Phosphoribosylglycinamide <=> Tetrahydrofolate + 5'-Phosphoribosyl-N-formylglycinamide (R04325, EC 2.1.2.2). Catalysed by phosphoribosylglycinamide formyltransferase 1: STRMOE7_23760.
  5'-Phosphoribosyl-N-formylglycinamide <=> 2-(Formamido)-N1-(5'-phosphoribosyl)acetamidine. ATP + 5'-Phosphoribosyl-N-formylglycinamide + L-Glutamine + H2O <=> ADP + Orthophosphate + 2-(Formamido)-N1-(5'-phosphoribosyl)acetamidine + L-Glutamate (R04463, EC 6.3.5.3). Catalysed by phosphoribosylformylglycinamidine synthase subunit PurS: STRMOE7_18635; phosphoribosylformylglycinamidine synthase subunit PurQ / glutaminase: STRMOE7_18630; phosphoribosylformylglycinamidine synthase subunit PurL: STRMOE7_18625.
  2-(Formamido)-N1-(5'-phosphoribosyl)acetamidine <=> Aminoimidazole ribotide. ATP + 2-(Formamido)-N1-(5'-phosphoribosyl)acetamidine <=> ADP + Orthophosphate + Aminoimidazole ribotide (R04208, EC 6.3.3.1). Catalysed by phosphoribosylformylglycinamidine cyclo-ligase: STRMOE7_18610.
  Aminoimidazole ribotide <=> 5-Carboxyamino-1-(5-phospho-D-ribosyl)imidazole. ATP + Aminoimidazole ribotide + HCO3- <=> ADP + Orthophosphate + 5-Carboxyamino-1-(5-phospho-D-ribosyl)imidazole (R07404, EC 6.3.4.18). Catalysed by 5-(carboxyamino)imidazole ribonucleotide synthase: STRMOE7_15825.
  5-Carboxyamino-1-(5-phospho-D-ribosyl)imidazole <=> 1-(5-Phospho-D-ribosyl)-5-amino-4-imidazolecarboxylate (R07405, EC 5.4.99.18). Catalysed by 5-(carboxyamino)imidazole ribonucleotide mutase: STRMOE7_15820.
  1-(5-Phospho-D-ribosyl)-5-amino-4-imidazolecarboxylate <=> 1-(5'-Phosphoribosyl)-5-amino-4-(N-succinocarboxamide)-imidazole. ATP + 1-(5-Phospho-D-ribosyl)-5-amino-4-imidazolecarboxylate + L-Aspartate <=> ADP + Orthophosphate + 1-(5'-Phosphoribosyl)-5-amino-4-(N-succinocarboxamide)-imidazole (R04591, EC 6.3.2.6). Catalysed by phosphoribosylaminoimidazole-succinocarboxamide synthase: STRMOE7_18680.
  1-(5'-Phosphoribosyl)-5-amino-4-(N-succinocarboxamide)-imidazole <=> 1-(5'-Phosphoribosyl)-5-amino-4-imidazolecarboxamide. 1-(5'-Phosphoribosyl)-5-amino-4-(N-succinocarboxamide)-imidazole <=> Fumarate + 1-(5'-Phosphoribosyl)-5-amino-4-imidazolecarboxamide (R04559, EC 4.3.2.2). Catalysed by adenylosuccinate lyase: STRMOE7_34830.
  1-(5'-Phosphoribosyl)-5-amino-4-imidazolecarboxamide <=> 1-(5'-Phosphoribosyl)-5-formamido-4-imidazolecarboxamide. 10-Formyltetrahydrofolate + 1-(5'-Phosphoribosyl)-5-amino-4-imidazolecarboxamide <=> Tetrahydrofolate + 1-(5'-Phosphoribosyl)-5-formamido-4-imidazolecarboxamide (R04560, EC 2.1.2.3). Catalysed by phosphoribosylaminoimidazolecarboxamide formyltransferase / IMP cyclohydrolase: STRMOE7_23765.
  (2S,3S)-3-Hydroxy-2-methylbutanoyl-CoA <=> 2-Methylacetoacetyl-CoA. (2S,3S)-3-Hydroxy-2-methylbutanoyl-CoA + NAD+ <=> 2-Methylacetoacetyl-CoA + NADH + H+ (R04203, EC 1.1.1.35). Catalysed by 3-hydroxyacyl-CoA dehydrogenase / enoyl-CoA hydratase / 3-hydroxybutyryl-CoA epimerase: STRMOE7_31700.
  (2S,3S)-3-Hydroxy-2-methylbutanoyl-CoA <=> 2-Methylbut-2-enoyl-CoA. (2S,3S)-3-Hydroxy-2-methylbutanoyl-CoA <=> 2-Methylbut-2-enoyl-CoA + H2O (R04204, EC 4.2.1.17). Catalysed by enoyl-CoA hydratase: STRMOE7_26735; 3-hydroxyacyl-CoA dehydrogenase / enoyl-CoA hydratase / 3-hydroxybutyryl-CoA epimerase: STRMOE7_31700.
  2-Octaprenyl-6-methoxy-1,4-benzoquinone <=> 2-Octaprenyl-3-methyl-6-methoxy-1,4-benzoquinone. 2-Octaprenyl-6-methoxy-1,4-benzoquinone + S-Adenosyl-L-methionine <=> 2-Octaprenyl-3-methyl-6-methoxy-1,4-benzoquinone + S-Adenosyl-L-homocysteine (R04990). Catalysed by demethylmenaquinone methyltransferase / 2-methoxy-6-polyprenyl-1,4-benzoquinol methylase: STRMOE7_18060.
  2-Octaprenyl-3-methyl-5-hydroxy-6-methoxy-1,4-benzoquinone <=> Ubiquinone-8. 2-Octaprenyl-3-methyl-5-hydroxy-6-methoxy-1,4-benzoquinone + S-Adenosyl-L-methionine <=> Ubiquinone-8 + S-Adenosyl-L-homocysteine (R05614, EC 2.1.1.64). Catalysed by 2-polyprenyl-6-hydroxyphenyl methylase / 3-demethylubiquinone-9 3-methyltransferase: STRMOE7_05695.
  3,5-Dihydroxy-phenylglycine <=> 3,5-Dihydroxyphenylglyoxylate. 3,5-Dihydroxy-phenylglycine + 2-Oxoglutarate <=> 3,5-Dihydroxyphenylglyoxylate + L-Glutamate (R06634, EC 2.6.1.103). Catalysed by (S)-3,5-dihydroxyphenylglycine transaminase: STRMOE7_29135.
  Diplopterol <=> Squalene. Squalene + H2O <=> Diplopterol (R07323, EC 4.2.1.129). Catalysed by squalene-hopene/tetraprenyl-beta-curcumene cyclase: STRMOE7_31880.
  dTDP-6-deoxy-beta-L-talose <=> dTDP-L-rhamnose (R10279, EC 5.1.3.25). Catalysed by dTDP-L-rhamnose 4-epimerase: STRMOE7_01995.
  meso-2,3-Butanediol <=> (R)-Acetoin. meso-2,3-Butanediol + NAD+ <=> (R)-Acetoin + NADH + H+ (R10505, EC 1.1.1.-). Catalysed by meso-butanediol dehydrogenase / (S,S)-butanediol dehydrogenase / diacetyl reductase: STRMOE7_05860.
  OA-6129 C <=> Deacetylepithienamycin F. OA-6129 C + H2O <=> Deacetylepithienamycin F + Pantothenate (R10752, EC 3.5.1.-). Catalysed by putative pantetheine hydrolase: STRMOE7_16705.
  Very-long-chain acyl-CoA <=> Very-long-chain alpha-carboxyacyl-CoA. ATP + Very-long-chain acyl-CoA + HCO3- <=> ADP + Orthophosphate + Very-long-chain alpha-carboxyacyl-CoA (R13256, EC 6.4.1.-). Catalysed by acetyl-CoA/propionyl-CoA/long-chain acyl-CoA carboxylase, biotin carboxylase, biotin carboxyl carrier protein: STRMOE7_24405; propionyl-CoA/long-chain acyl-CoA carboxylase carboxyl transferase subunit: STRMOE7_24455; acyl-CoA carboxylase epsilon subunit: STRMOE7_24450.
  Bilirubin <=> Biliverdin. Bilirubin + Oxidised coenzyme F420-(gamma-Glu)n <=> Biliverdin + Reduced coenzyme F420-(gamma-Glu)n (R12481, EC 1.3.98.-). Catalysed by F420H(2)-dependent biliverdin reductase: STRMOE7_18850.
  Links Very-long-chain acyl-[acyl-carrier protein] and Very-long-chain trans-2-enoyl-[acyl-carrier protein]. Very-long-chain acyl-[acyl-carrier protein] + NAD+ <=> Very-long-chain trans-2-enoyl-[acyl-carrier protein] + NADH + H+ (R13265, EC 1.3.1.118). Catalysed by meromycolic acid enoyl-[acyl-carrier protein] reductase: STRMOE7_09990, STRMOE7_19195.
  D-Fructose <=> D-Fructose 6-phosphate. ATP + D-Fructose <=> ADP + D-Fructose 6-phosphate (R00760, EC 2.7.1.4). Catalysed by fructokinase: STRMOE7_10565.
  Sucrose <=> D-Fructose. Sucrose + H2O <=> D-Fructose + D-Glucose (R00801, EC 3.2.1.20). Catalysed by alpha-glucosidase: STRMOE7_06305, STRMOE7_11985, STRMOE7_12005, STRMOE7_29785, STRMOE7_36540.
  UDP-glucose <=> alpha,alpha'-Trehalose 6-phosphate. UDP-glucose + alpha-D-Glucose 6-phosphate <=> UDP + alpha,alpha'-Trehalose 6-phosphate (R02737, EC 2.4.1.15). Catalysed by trehalose 6-phosphate synthase: STRMOE7_23090.
  alpha,alpha'-Trehalose 6-phosphate <=> alpha,alpha-Trehalose. alpha,alpha'-Trehalose 6-phosphate + H2O <=> alpha,alpha-Trehalose + Orthophosphate (R02778, EC 3.1.3.12). Catalysed by trehalose 6-phosphate phosphatase: STRMOE7_23080.
  (S)-3-Methyl-2-oxopentanoic acid + Enzyme N6-(lipoyl)lysine <=> [Dihydrolipoyllysine-residue (2-methylpropanoyl)transferase] S-(2-methylbutanoyl)dihydrolipoyllysine + CO2 (R04225, EC 1.2.4.4). Catalysed by 2-oxoisovalerate dehydrogenase E1 component subunit alpha: STRMOE7_19520, STRMOE7_19595; 2-oxoisovalerate dehydrogenase E1 component subunit beta: STRMOE7_19515, STRMOE7_19590.
  Prephytoene diphosphate <=> all-trans-Phytoene + Diphosphate (R07270, EC 2.5.1.32). Catalysed by 15-cis-phytoene synthase: STRMOE7_31865, STRMOE7_36145.
  Enzyme N6-(dihydrolipoyl)lysine + NAD+ <=> Enzyme N6-(lipoyl)lysine + NADH + H+ (R07618, EC 1.8.1.4). Catalysed by dihydrolipoyl dehydrogenase: STRMOE7_11690.
  Long-chain acyl-[acyl-carrier protein] + NAD+ <=> Long-chain trans-2-enoyl-[acyl-carrier protein] + NADH + H+ (R13261, EC 1.3.1.118). Catalysed by meromycolic acid enoyl-[acyl-carrier protein] reductase: STRMOE7_09990, STRMOE7_19195.

## Other genes on the map
  STRMOE7_13320: pyruvate, phosphate dikinase [K01006; EC 2.7.9.1]
  STRMOE7_34015: N-acetyl-gamma-glutamyl-phosphate reductase [K05829; EC 1.2.1.103, 1.2.1.106]
  STRMOE7_32365: ergothioneine biosynthesis protein EgtC [K07008; EC 3.5.1.118]
  STRMOE7_21380: hypothetical protein [K20157; EC 1.14.11.40]
  STRMOE7_05240: pyoverdine biosynthesis protein PvcA [K22952; EC 4.1.99.24]

## Modules complete in this genome
  Riboflavin biosynthesis, plants and bacteria, GTP => riboflavin/FMN/FAD (M00125)
  C10-C20 isoprenoid biosynthesis, bacteria (M00364)
  C10-C20 isoprenoid biosynthesis, archaea (M00365)
  Histidine biosynthesis, PRPP => histidine (M00026)
  Threonine biosynthesis, aspartate => homoserine => threonine (M00018)
  C5 isoprenoid biosynthesis, non-mevalonate pathway (M00096)
  Lycopene biosynthesis, geranylgeranyl-PP => lycopene (M00097)
  Leucine biosynthesis, 2-oxoisovalerate => 2-oxoisocaproate (M00432)
  Siroheme biosynthesis, glutamyl-tRNA => siroheme (M00846)
  Ornithine-ammonia cycle (M00978)

## Related pathways
  Glycolysis / Gluconeogenesis; Citrate cycle (TCA cycle); Pentose phosphate pathway; Ascorbate and aldarate metabolism; Mycolic acid biosynthesis; Ubiquinone and other terpenoid-quinone biosynthesis; Arginine biosynthesis; Purine metabolism; Alanine, aspartate and glutamate metabolism; Glycine, serine and threonine metabolism; Monobactam biosynthesis; Cysteine and methionine metabolism; Valine, leucine and isoleucine degradation; Valine, leucine and isoleucine biosynthesis; Lysine biosynthesis; Penicillin and cephalosporin biosynthesis; Carbapenem biosynthesis; Prodigiosin biosynthesis; Histidine metabolism; Tryptophan metabolism; Phenylalanine, tyrosine and tryptophan biosynthesis; Novobiocin biosynthesis; Phenazine biosynthesis; Phosphonate and phosphinate metabolism; Cyanoamino acid metabolism; Starch and sucrose metabolism; Streptomycin biosynthesis; Polyketide sugar unit biosynthesis; Acarbose and validamycin biosynthesis; Glycerolipid metabolism; Glycerophospholipid metabolism; alpha-Linolenic acid metabolism; Glyoxylate and dicarboxylate metabolism; Butanoate metabolism; Riboflavin metabolism; Pantothenate and CoA biosynthesis; Porphyrin metabolism; Terpenoid backbone biosynthesis; Carotenoid biosynthesis; Sesquiterpenoid and triterpenoid biosynthesis; Biosynthesis of various siderophores; Biosynthesis of various other secondary metabolites; Biosynthesis of various antibiotics; Biosynthesis of various plant secondary metabolites; Biosynthesis of siderophore group nonribosomal peptides; Biosynthesis of vancomycin group antibiotics; Biosynthesis of type II polyketide products; Biosynthesis of enediyne antibiotics
